One subsystem of Model Exported from COBRA Toolbox (hongzhonglu/yeast_GEM_multi_omics_analysis), a genome-scale metabolic model of Saccharomyces cerevisiae S288C: 13 reactions and 14 genes.

- 1-pyrroline-5-carboxylate + 2 H2O + NAD -> H+ + L-glutamate + NADH in the cytoplasm. 1-pyrroline-5-carboxylate dehydrogenase, encoded by PUT2 [YHR037W]. rxnDirection curated (PR #227)
- L-glutamate + oxaloacetate -> 2-oxoglutarate + L-aspartate in the cytoplasm. aspartate transaminase, encoded by AAT1 [YKL106W].
- glyoxylate + L-alanine -> L-glycine + pyruvate in the cytoplasm. alanine glyoxylate aminotransferase, encoded by AGX1 [YFL030W].
- 2-oxoglutarate + L-alanine <-> L-glutamate + pyruvate in the cytoplasm. L-Alanine:2-oxoglutarate aminotransferase, encoded by ALT2 [YDR111C]. added after new annotation (PR #142)
- 2-oxoglutarate + L-aspartate <-> L-glutamate + oxaloacetate in the cytoplasm. aspartate transaminase, encoded by AAT2 [YLR027C].
- H+ + L-glutamate -> CO2 + gamma-aminobutyrate in the cytoplasm. glutamate decarboxylase, encoded by GAD1 [YMR250W].
- 2-oxoglutarate + gamma-aminobutyrate -> L-glutamate + succinic semialdehyde in the cytoplasm. 4-aminobutyrate transaminase, encoded by UGA1 [YGR019W].
- ammonium + ATP + L-glutamate -> ADP + H+ + L-glutamine + phosphate in the cytoplasm. glutamine synthetase, encoded by GLN1 [YPR035W].
- ATP + H2O + L-aspartate + L-glutamine -> AMP + diphosphate + H+ + L-asparagine + L-glutamate in the cytoplasm. asparagine synthase (glutamine-hydrolysing), encoded by ASN2 [YGR124W] or ASN1 [YPR145W].
- H2O + NADP(+) + succinic semialdehyde -> 2 H+ + NADPH + succinate in the cytoplasm. succinate-semialdehyde dehydrogenase (NADP), encoded by UGA2 [YBR006W].
- 2-oxoglutarate + L-aspartate <-> L-glutamate + oxaloacetate in the cytoplasm. aspartate transaminase, encoded by AAT2 [YLR027C].
- H2O + 2-Oxoglutaramate <-> 2-oxoglutarate + ammonium in the cytoplasm. Monoamide of a dicarboxylic acid amidohydrolase, encoded by NIT3 [YLR351C]. added after new annotation (PR #142)
- 2-oxoglutarate + ammonium + H+ + NADPH -> H2O + L-glutamate + NADP(+) in the cytoplasm. glutamate dehydrogenase (NADP), encoded by GDH3 [YAL062W] or GDH1 [YOR375C].

Subsystem: Alanine, aspartate and glutamate metabolism